Glyoxylate and dicarboxylate metabolism in Chlorobium phaeobacteroides (strain DSM 266)
Subsystem of Path2Models BMID000000140762, a genome-scale metabolic model of Chlorobium phaeobacteroides (strain DSM 266). It holds 17 reactions and 32 genes.
The model assigns no subsystems; reactions are grouped by the KEGG pathway of their KEGG reaction, so a group may be only a fragment of its pathway. Arrows are two-way because the pipeline did not curate directions.

1. isocitrate hydro-lyase (cis-aconitate-forming), EC 4.2.1.3
   H2O + cis-aconitate(3-) <-> isocitrate(3-)  (intracellular)
   Genes: Cpha266_0106 or Cpha266_0803

2. citrate hydro-lyase (cis-aconitate-forming), EC 4.2.1.3, 4.2.1.4
   H2O + cis-aconitate(3-) <-> citrate  (intracellular)
   Genes: Cpha266_0106 or Cpha266_0803 or MetaCyc_GHX4_107_MONOMER or MetaCyc_GHX4_815_MONOMER

3. acetyl-CoA:oxaloacetate C-acetyltransferase (thioester-hydrolysing), EC 2.3.3.1, 2.3.3.3, 4.1.3.7
   H2O + acetyl-CoA(4-) + oxaloacetate <-> H(+) + CoA + citrate  (intracellular)
   Genes: Cpha266_2083 or Cpha266_1306 or Cpha266_1307 or Cpha266_2198 or MetaCyc_GHX4_2123_MONOMER

4. L-Glutamate:ammonia ligase (ADP-forming), EC 6.3.1.2
   H(+) + L-glutamine zwitterion + ADP + phosphate <-> NH4(+) + ATP + L-glutamate  (intracellular)
   Genes: Cpha266_0832 or MetaCyc_GHX4_848_MONOMER

5. L-glutamate:ferredoxin oxidoreductase (transaminating), EC 1.4.7.1
   2 H(+) + 2 reduced ferredoxin + 2-oxoglutarate + L-glutamine zwitterion <-> 2 oxidized ferredoxin + 2 L-glutamate  (intracellular)
   Genes: Cpha266_0628

6. glycine synthase, EC 1.4.4.2, 1.8.1.4, 2.1.2.10
   glycine + (6S)-5,6,7,8-tetrahydrofolate + NAD(+) <-> NADH(2-) + CO(2) + NH4(+) + (6R)-5,10-methylenetetrahydrofolate  (intracellular)
   Genes: Cpha266_0573 or Cpha266_2017 or MetaCyc_GHX4_2057_MONOMER

7. Formate:NAD+ oxidoreductase, EC 1.2.1.2
   formate + NAD(+) <-> NADH(2-) + CO(2)  (intracellular)
   Genes: MetaCyc_GHX4_121_MONOMER or MetaCyc_GHX4_2610_MONOMER

8. (S)-malate:NAD+ oxidoreductase, EC 1.1.1.299, 1.1.1.37, 1.1.1.38
   H(+) + NADH(2-) + oxaloacetate <-> NAD(+) + (S)-malate  (intracellular)
   Genes: Cpha266_1900 or MetaCyc_GHX4_1937_MONOMER

9. 5,10-Methylenetetrahydrofolate:glycine hydroxymethyltransferase, EC 2.1.2.1
   (6R)-5,10-methylenetetrahydrofolate + H2O + glycine <-> L-serine + (6S)-5,6,7,8-tetrahydrofolate  (intracellular)
   Genes: Cpha266_0601 or Cpha266_2017 or MetaCyc_GHX4_612_MONOMER

10. L-Serine:glyoxylate aminotransferase, EC 2.6.1.45
   L-serine + glyoxylate <-> glycine + 3-hydroxypyruvate  (intracellular)
   Genes: Cpha266_0601 or MetaCyc_GHX4_2502_MONOMER

11. 10-Formyltetrahydrofolate amidohydrolase, EC 3.5.1.10
   H2O + 10-formyltetrahydrofolate(2-) <-> H(+) + formate + (6S)-5,6,7,8-tetrahydrofolate  (intracellular)
   Genes: Cpha266_0692 or MetaCyc_GHX4_704_MONOMER

12. (R)-Methylmalonyl-CoA CoA-carbonylmutase, EC 5.4.99.2
   succinyl-CoA(5-) <-> (R)-methylmalonyl-CoA(5-)  (intracellular)
   Genes: Cpha266_1164 or Cpha266_1165

13. Methylmalonyl-CoA epimerase, EC 5.1.99.1
   (R)-methylmalonyl-CoA(5-) <-> (S)-methylmalonyl-CoA(5-)  (intracellular)
   Genes: Cpha266_1167

14. D-Ribulose 1,5-bisphosphate oxygenase, EC 4.1.1.-, 4.1.1.39
   2 H(+) + 3-phospho-D-glycerate + 2-phosphonatoglycolate(3-) <-> D-ribulose 1,5-bisphosphate(4-) + dioxygen  (intracellular)
   Genes: Cpha266_2001

15. hydrogen-peroxide:hydrogen-peroxide oxidoreductase, EC 1.11.1.21, 1.11.1.6
   2 H2O + dioxygen <-> 2 hydrogen peroxide  (intracellular)
   Genes: MetaCyc_GHX4_767_MONOMER

16. 2-Phosphoglycolate phosphohydrolase, EC 3.1.3.18
   H2O + 2-phosphonatoglycolate(3-) <-> glycolate + phosphate  (intracellular)
   Genes: Cpha266_1144 or Cpha266_1237 or MetaCyc_GHX4_1265_MONOMER

17. (2S)-ethylmalonyl-CoA epimerase, EC 5.1.99.1
   (2S)-ethylmalonyl-CoA <-> (S)-ethylmalonyl-CoA  (intracellular)
   Genes: Cpha266_1167

Genes: Cpha266_0106, Cpha266_0803, MetaCyc_GHX4_107_MONOMER, MetaCyc_GHX4_815_MONOMER, Cpha266_2083, Cpha266_1306, Cpha266_1307, Cpha266_2198, MetaCyc_GHX4_2123_MONOMER, Cpha266_1900, MetaCyc_GHX4_1937_MONOMER, Cpha266_0832, MetaCyc_GHX4_848_MONOMER, Cpha266_0601, Cpha266_2017, MetaCyc_GHX4_612_MONOMER, Cpha266_1164, Cpha266_1165, Cpha266_1167, Cpha266_0692, MetaCyc_GHX4_704_MONOMER, Cpha266_2001, Cpha266_1144, Cpha266_1237, MetaCyc_GHX4_1265_MONOMER, Cpha266_0573, MetaCyc_GHX4_2057_MONOMER, Cpha266_0628, MetaCyc_GHX4_2502_MONOMER, MetaCyc_GHX4_121_MONOMER, MetaCyc_GHX4_2610_MONOMER, MetaCyc_GHX4_767_MONOMER